Limonene and pinene degradation in Lactiplantibacillus plantarum WCFS1
Subsystem of model_Lplantarum_diamond_fast_sampler (BioSystemsUM/merlinv4_paper), a genome-scale metabolic model of Lactiplantibacillus plantarum WCFS1. It holds 4 reactions and 3 genes.

1. (-)-Perillyl alcohol + NAD+ <=> Perillyl aldehyde + NADH + H+, EC 1.1.1.144
   (-)-Perillyl alcohol + NAD+ <-> H+ + NADH + Perillyl aldehyde  (inside)
   Genes: lp_3054

2. Perillyl aldehyde + H2O + NAD+ <=> Perillic acid + NADH + H+, EC 1.2.1.3
   H2O + NAD+ + Perillyl aldehyde <-> H+ + Perillic acid + NADH  (inside)
   Genes: lp_1665 or lp_2873

3. (4R)-7-Hydroxy-4-isopropenyl-7-methyl-2-oxo-oxepanone <=> (3R)-3-Isopropenyl-6-oxoheptanoate, EC 1.14.13.105
   (4R)-7-Hydroxy-4-isopropenyl-7-methyl-2-oxo-oxepanone <-> (3R)-3-Isopropenyl-6-oxoheptanoate  (inside)

4. (4S)-7-Hydroxy-4-isopropenyl-7-methyl-2-oxo-oxepanone <=> (3S)-3-Isopropenyl-6-oxoheptanoate, EC 1.14.13.105
   (4S)-7-Hydroxy-4-isopropenyl-7-methyl-2-oxo-oxepanone <-> (3S)-3-Isopropenyl-6-oxoheptanoate  (inside)

Genes: lp_1665, lp_2873, lp_3054